One subsystem of Path2Models BMID000000140416, a genome-scale metabolic model of Methanocorpusculum labreanum (strain ATCC 43576 / DSM 4855 / Z): 3 reactions and 3 genes.
The model assigns no subsystems; reactions are grouped by the KEGG pathway of their KEGG reaction, so a group may be only a fragment of its pathway. Arrows are two-way because the pipeline did not curate directions.

1. Biotinyl-5'-AMP:apo-[carboxylase] ligase (AMP-forming), EC 6.3.4.10, 6.3.4.11, 6.3.4.15, 6.3.4.9
   H(+) + AMP + Holo-[carboxylase] <-> biotinyl-5'-AMP + Apo-[carboxylase]  (intracellular)
   Genes: MLAB_RS00275 [Mlab_0054] or MLAB_RS00690 [Mlab_0131]

2. biotin:CoA ligase (AMP-forming), EC 6.2.1.11, 6.3.4.10, 6.3.4.11, 6.3.4.15, 6.3.4.9
   H(+) + ATP + biotin <-> diphosphate(3-) + biotinyl-5'-AMP  (intracellular)
   Genes: MLAB_RS00275 [Mlab_0054] or MLAB_RS00690 [Mlab_0131]

3. dethiobiotin:sulfur sulfurtransferase, EC 2.8.1.6
   2 H(+) + dethiobiotin(1-) + 2 S-adenosyl-L-methionine + 2 e(-) + a sulfur acceptor <-> biotin + 2 5'-deoxyadenosine + 2 L-methionine zwitterion  (intracellular)
   Genes: hmdB [Mlab_1738]

Genes: MLAB_RS00275, MLAB_RS00690, hmdB

Subsystem: Biotin metabolism